COA METABOLISM in an organism or community that the file does not name
Subsystem of reduced_model_S22 (LewisLabUCSD/iCHO3K), a genome-scale metabolic model of an organism or community that the file does not name. It holds 19 reactions and 13 genes.

1. N-((R)-Pantothenoyl)-L-cysteine carboxy-lyase Pantothenate and CoA biosynthesis EC:4.1.1.30
   H+ + n-[(r)-pantothenoyl]-l-cysteinate ⇌ co2 + pantetheine  (cytosol)

2. ATP:pantetheine 4'-phosphotransferase
   atp c10h12n5o13p3 + pantetheine → H+ + adp c10h12n5o10p2 + pantetheine 4'-phosphate  (cytosol)
   Genes: Pank3 or Pank2 or Pank1 or Pank4

3. phosphatase (pan4p), EC 3.1.3.-
   h2o + pantetheine 4'-phosphate → phosphate + pantetheine  (cytosol)

4. Hydrolase Class ( RXN R02973), EC 3.5.1.92
   h2o + pantetheine → (r)-pantothenate + cysteamine  (cytosol)
   Genes: Vnn1

5. pantothenate kinase, EC 2.7.1.33
   atp c10h12n5o13p3 + (r)-pantothenate → H+ + adp c10h12n5o10p2 + d-4'-phosphopantothenate  (cytosol)
   Genes: Pank3 or Pank2 or Pank1 or Pank4

6. (R)-4-Phosphopantothenate:L-cysteine ligase EC:6.3.2.5
   l-cysteine + ctp c9h12n3o14p3 + d-4'-phosphopantothenate → H+ + diphosphate + cmp c9h12n3o8p + n-((r)-4-phosphopantothenoyl)-l-cysteine  (cytosol)
   Genes: Ppcs

7. phosphopantothenoylcysteine decarboxylase, EC 4.1.1.36
   H+ + n-((r)-4-phosphopantothenoyl)-l-cysteine → co2 + pantetheine 4'-phosphate  (cytosol)
   Genes: Ppcdc

8. Phosphopantetheine adenylyltransferase (EC 2.7.7.3)
   atp c10h12n5o13p3 + H+ + pantetheine 4'-phosphate → diphosphate + dephospho-coa  (cytosol)
   Genes: Coasy

9. dephospho-CoA kinase, EC 2.7.1.24
   atp c10h12n5o13p3 + dephospho-coa → H+ + CoA + adp c10h12n5o10p2  (cytosol)
   Genes: Coasy

10. phosphopantothenate-cysteine ligase, EC 6.3.2, 6.3.2.5
   atp c10h12n5o13p3 + l-cysteine + d-4'-phosphopantothenate → amp c10h12n5o7p + H+ + diphosphate + n-((r)-4-phosphopantothenoyl)-l-cysteine  (cytosol)
   Genes: Ppcs

11. ATP:pantothenate 4-phosphotransferase, EC 2.7.1.33
   atp c10h12n5o13p3 + n-[(r)-pantothenoyl]-l-cysteinate → H+ + adp c10h12n5o10p2 + n-((r)-4-phosphopantothenoyl)-l-cysteine  (cytosol)
   Genes: Pank3 or Pank2 or Pank1 or Pank4

12. ATP:pantothenate 4-phosphotransferase, EC 2.7.1.33
   atp c10h12n5o13p3 + n-[(r)-pantothenoyl]-l-cysteinate → H+ + adp c10h12n5o10p2 + n-((r)-4-phosphopantothenoyl)-l-cysteine  (mitochondrion)
   Genes: Pank3 or Pank2 or Pank1 or Pank4

13. N-[(R)-4-Phosphopantothenoyl]-L-cysteine carboxy-lyase Pantothenate and CoA biosynthesis EC:4.1.1.36
   H+ + n-((r)-4-phosphopantothenoyl)-l-cysteine ⇌ co2 + pantetheine 4'-phosphate  (mitochondrion)
   Genes: Ppcdc

14. ATP:pantetheine-4-phosphate adenylyltransferase Pantothenate and CoA biosynthesis EC:2.7.7.3
   H+ + atp c10h12n5o13p3 + pantetheine 4'-phosphate → diphosphate + dephospho-coa  (mitochondrion)
   Genes: Coasy

15. ATP:dephospho-CoA 3-phosphotransferase Pantothenate and CoA biosynthesis EC:2.7.1.24
   atp c10h12n5o13p3 + dephospho-coa → CoA + H+ + adp c10h12n5o10p2  (mitochondrion)
   Genes: Coasy

16. Lysosomal Acid Phosphorylase (CoA)
   h2o + CoA → phosphate + dephospho coenzyme a  (lysosome)
   Genes: Acp2 or Acp3 or Acp6 or Acp5

17. ATP:pantothenate 4-phosphotransferase Pantothenate and CoA biosynthesis EC:2.7.1.33, EC 2.7.1.34
   atp c10h12n5o13p3 + pantetheine → H+ + adp c10h12n5o10p2 + pantetheine 4'-phosphate  (mitochondrion)
   Genes: Pank3 or Pank2 or Pank1 or Pank4

18. phosphopantetheinyl transferase, EC 2.7.8.7
   CoA + apoprotein → adenosine 3',5'-bismonophosphate + acyl carrier protein  (cytosol)
   Genes: Aasdhppt

19. [Acyl-carrier-protein] 4-pantetheine-phosphohydrolase Pantothenate and CoA biosynthesis EC:3.1.4.14
   h2o + acyl carrier protein → apoprotein + pantetheine 4'-phosphate  (cytosol)